MJR8396C (wtscott31/megasphaera-mjr8396c-gem): pyruvate fermentation to ethanol III
Organism: an organism or community that the file does not name
21 reactions and 10 genes.

reaction | equation | compartment | EC | gene rule | PMID
rxn00543_c0: Ethanol:NAD+ oxidoreductase | NAD + Ethanol ⇌ H+ + NADH + Acetaldehyde | cytosol | 1.1.1.1 | KQ958206_1_190 | -
rxn00171_c0: acetaldehyde:NAD+ oxidoreductase (CoA-acetylating) | NAD + CoA + Acetaldehyde ⇌ H+ + NADH + Acetyl-CoA | cytosol | 1.2.1.10 | KQ958150_1_6 | -
rxn05938_c0: pyruvate ferredoxin oxidoreductase | H+ + CO2 + Acetyl-CoA + 2 Reducedferredoxin ⇌ Pyruvate + CoA + 2 Oxidizedferredoxin | cytosol | 1.2.7.1 | KQ958147_1_31 or KQ958154_1_3 or KQ958172_1_34 or KQ958210_1_36 | -
rxn00763_c0: Glycerol:NAD+ oxidoreductase | NAD + Glycerol ⇌ H+ + NADH + D-Glyceraldehyde | cytosol | 1.1.1.21 | KQ958145_1_23 or KQ958145_1_24 or KQ958172_1_21 or KQ958206_1_190 or KQ958211_1_16 | -
rxn00869_c0: butanal:NAD+ oxidoreductase (CoA-acylating) | NAD + CoA + Butanal ⇌ H+ + NADH + Butyryl-CoA | cytosol | 1.2.1.10 | KQ958150_1_6 | -
rxn01530_c0: Retinol:NAD+ oxidoreductase | NAD + Retinol ⇌ H+ + NADH + Retinal | cytosol | 1.1.1.1 | KQ958206_1_190 | -
rxn01608_c0: (R)-Mevalonate:NAD+ oxidoreductase | NADH + Mevaldate → NAD + Mevalonic acid | cytosol | 1.1.1.1 | KQ958206_1_190 | -
rxn01710_c0: Propane-1,3-diol:NAD+ 1-oxidoreductase | H+ + NADH + Propanal ⇌ NAD + Optal | cytosol | 1.1.1.1 | KQ958206_1_190 | -
rxn01902_c0: Phenylethylalcohol:NAD+ oxidoreductase | NAD + 2-phenylethanol ⇌ H+ + NADH + alpha-Tolualdehyde | cytosol | 1.1.1.1 | KQ958206_1_190 | -
rxn02996_c0: 4-Hydroxyphenylethanol:NAD+ oxidoreductase | NAD + Tyrosol ⇌ H+ + NADH + 4-Hydroxyphenylacetaldehyde | cytosol | 1.1.1.1 | KQ958206_1_190 | -
rxn03282_c0: rxn03282 | NAD + 5beta-Cholestane-3alpha,7alpha,26-triol ⇌ H+ + NADH + 3alpha,7alpha-Dihydroxy-5beta-cholestan-26-al | cytosol | 1.1.1.1 | KQ958206_1_190 | -
rxn03333_c0: 3,4-Dihydroxyphenylethyleneglycol:NAD+ oxidoreductase | NAD + 3,4-Dihydroxyphenylethyleneglycol ⇌ H+ + NADH + 3,4-Dihydroxymandelaldehyde | cytosol | 1.1.1.1 | KQ958206_1_190 | -
rxn03955_c0: 3-Methylbutanol:NAD(P) oxidoreductase | NAD + Isoamyl alcohol ⇌ H+ + NADH + 3-Methylbutanal | cytosol | 1.1.1.1 | KQ958206_1_190 | -
rxn04726_c0: 1-hydroxymethylnaphthalene:NAD+ oxidoreductase | NAD + 1-Naphthalenemethanol ⇌ H+ + NADH + 1-Naphthaldehyde | cytosol | 1.1.1.1 | KQ958206_1_190 | -
rxn04736_c0: (2-naphthyl)methanol:NAD+ oxidoreductase | NAD + (2-Naphthyl)methanol ⇌ H+ + NADH + 2-Naphthaldehyde | cytosol | 1.1.1.1 | KQ958206_1_190 | -
rxn04908_c0: Trichloroethanol:NAD+ oxidoreductase | H+ + NADH + Chloral hydrate → H2O + NAD + Trichloroethanol | cytosol | 1.1.1.1 | KQ958206_1_190 | -
rxn11809_c0: alcophosphamide:NAD+ oxidoreductase | H+ + NADH + Aldophosphamide ⇌ NAD + Alcophosphamide | cytosol | 1.1.1.1 | KQ958206_1_190 | -
rxn11834_c0: 2-phenyl-1,3-propanediol monocarbamate:NAD+ oxidoreductase | NAD + 2-Phenyl-1,3-propanediol monocarbamate ⇌ H+ + NADH + 3-Carbamoyl-2-phenylpropionaldehyde | cytosol | 1.1.1.1 | KQ958206_1_190 | -
rxn11838_c0: 4-hydroxy-5-phenyltetrahydro-1,3-oxazin-2-one:NAD+ oxidoreductase | NAD + 4-Hydroxy-5-phenyltetrahydro-1,3-oxazin-2-one ⇌ H+ + NADH + 5-Phenyl-1,3-oxazinane-2,4-dione | cytosol | 1.1.1.1 | KQ958206_1_190 | -
rxn14054_c0: trans-3-Chloro-2-propene-1-ol:NAD+ oxidoreductase | NAD + trans-3-Chloro-2-propene-1-ol ⇌ H+ + NADH + 3-Chloroallyl aldehyde | cytosol | 1.1.1.1 | KQ958206_1_190 | -
rxn14089_c0: cis-3-Chloro-2-propene-1-ol:NAD+ oxidoreductase | NAD + cis-3-Chloro-2-propene-1-ol ⇌ H+ + NADH + cis-3-Chloroallyl aldehyde | cytosol | 1.1.1.1 | KQ958206_1_190 | -

Genes: KQ958150_1_6, KQ958206_1_190, KQ958145_1_23, KQ958145_1_24, KQ958172_1_21, KQ958211_1_16, KQ958147_1_31, KQ958154_1_3, KQ958172_1_34, KQ958210_1_36